AGORA2 Clostridium hathewayi WAL 18680: Sphingolipid metabolism
Organism: Clostridium hathewayi WAL 18680
5 reactions and 42 genes.

- N-Acetyl-D-galactosaminyl-1,4-beta-N-acetylneuraminyl-2,3-alpha-D- galactosyl-1,4-beta-D-glucosylceramide + H2O <-> N-acetylneuraminate + GA2 in the cytosol. N-Acetyl-D-galactosaminyl-(N-acetylneuraminyl)-D-galactosyl-D-glucosylceramide Hydrolase, encoded by WP_006779057.1 or WP_006781570.1 or HMPREF9473_RS20160 or HMPREF9473_RS22130 or HMPREF9473_RS22015 or HMPREF9473_RS18400 or HMPREF9473_RS23845 or WP_006780880.1 or HMPREF9473_RS00855 or HMPREF9473_RS24580 or HMPREF9473_RS01000 or WP_006782940.1 or WP_006778555.1 or HMPREF9473_RS17195 or HMPREF9473_RS16635 or WP_006778178.1 or HMPREF9473_RS05070 or WP_006782428.1 or HMPREF9473_RS14460 or WP_006782063.1 or HMPREF9473_RS17205 or HMPREF9473_RS05410 or HMPREF9473_RS01005 or WP_050810094.1 or WP_006778179.1 or WP_006782791.1 or HMPREF9473_RS17740 or WP_006781458.1 or HMPREF9473_RS02870.
- beta-D-Galactosyl-1,4-beta-D-glucosylceramide + N-acetylneuraminate <-> alpha-N-acetylneuraminosyl-(2->3)-beta-D-galactosyl-(1->4)-beta-D-glucosylceramide(1-) + H2O in the cytosol. (N-Acetylneuraminyl)-D-galactosyl-D-glucosylceramide hydrolase, encoded by WP_050810094.1 or HMPREF9473_RS01005 or WP_006782791.1 or WP_006778179.1 or HMPREF9473_RS17740 or HMPREF9473_RS05410 or HMPREF9473_RS02870 or WP_006781458.1 or WP_006778178.1 or HMPREF9473_RS05070 or HMPREF9473_RS17195 or WP_006782940.1 or WP_006778555.1 or HMPREF9473_RS16635 or HMPREF9473_RS14460 or HMPREF9473_RS17205 or WP_006782063.1 or WP_006782428.1 or HMPREF9473_RS18400 or HMPREF9473_RS22015 or HMPREF9473_RS23845 or HMPREF9473_RS00855 or HMPREF9473_RS24580 or HMPREF9473_RS01000 or WP_006780880.1 or HMPREF9473_RS20160 or WP_006779057.1 or WP_006781570.1 or HMPREF9473_RS22130.
- beta-D-Galactosyl-1,4-beta-D-glucosylceramide + H2O <-> D-Galactose + D-glucosyl-N-acylsphingosine in the cytosol. beta-D-Galactosyl-1,4-beta-D-glucosylceramide galactohydrolase, encoded by HMPREF9473_RS14480 or HMPREF9473_RS05060 or HMPREF9473_RS02865 or HMPREF9473_RS10155 or HMPREF9473_RS23660 or HMPREF9473_RS22005 or HMPREF9473_RS03910 or WP_006779184.1 or WP_006780889.1 or HMPREF9473_RS06040 or WP_006778554.1 or HMPREF9473_RS14505 or HMPREF9473_RS15995.
- beta-D-Galactosyl-1,4-beta-D-glucosylceramide + H2O <-> beta D-Galactose + D-glucosyl-N-acylsphingosine in the cytosol. beta-D-Galactosyl-1,4-beta-D-glucosylceramide galactohydrolase, encoded by HMPREF9473_RS03910 or HMPREF9473_RS22005 or HMPREF9473_RS23660 or HMPREF9473_RS10155 or HMPREF9473_RS02865 or HMPREF9473_RS05060 or HMPREF9473_RS14480 or HMPREF9473_RS15995 or WP_006778554.1 or HMPREF9473_RS14505 or HMPREF9473_RS06040 or WP_006780889.1 or WP_006779184.1.
- N-acetylneuraminosyl-D-galactosyl-N-acetyl-D-galactosaminyl-(N-acetylneuraminosyl)-D-galactosyl-D-glucosylceramide dianion + H2O -> N-acetylneuraminate + ganglioside GM1 in the cytosol. Sialidase, Cytosol (Neu2), encoded by HMPREF9473_RS05410 or WP_006782791.1 or HMPREF9473_RS17740 or WP_006778179.1 or HMPREF9473_RS01005 or WP_050810094.1 or WP_006781458.1 or HMPREF9473_RS02870 or HMPREF9473_RS16635 or WP_006782940.1 or HMPREF9473_RS17195 or WP_006778555.1 or HMPREF9473_RS05070 or WP_006778178.1 or WP_006782428.1 or HMPREF9473_RS17205 or WP_006782063.1 or HMPREF9473_RS14460 or HMPREF9473_RS23845 or HMPREF9473_RS18400 or HMPREF9473_RS22015 or WP_006780880.1 or HMPREF9473_RS01000 or HMPREF9473_RS24580 or HMPREF9473_RS00855 or WP_006779057.1 or WP_006781570.1 or HMPREF9473_RS20160 or HMPREF9473_RS22130.